Cardiolipin Biosynthesis CL(14:0/18:2(9Z,11Z)/i-20:0/23:0) (PW202774)

Organism: Homo sapiens
Category: Metabolic

Description:
Cardiolipin (CL) is an important component of the inner mitochondrial membrane where it constitutes about 20% of the total lipid composition. It is essential for the optimal function of numerous enzymes that are involved in mitochondrial energy metabolism (Wikipedia). Cardiolipin biosynthesis occurs mainly in the mitochondria, but there also exists an alternative synthesis route for CDP-diacylglycerol that takes place in the endoplasmic reticulum. This second route may supplement this pathway. All membrane-localized enzymes are coloured dark green in the image. First, dihydroxyacetone phosphate (or glycerone phosphate) from glycolysis is used by the cytosolic enzyme glycerol-3-phosphate dehydrogenase [NAD(+)] to synthesize sn-glycerol 3-phosphate. Second, the mitochondrial outer membrane enzyme glycerol-3-phosphate acyltransferase esterifies an acyl-group to the sn-1 position of sn-glycerol 3-phosphate to form 1-acyl-sn-glycerol 3-phosphate (lysophosphatidic acid or LPA). Third, the enzyme 1-acyl-sn-glycerol-3-phosphate acyltransferase converts LPA into phosphatidic acid (PA or 1,2-diacyl-sn-glycerol 3-phosphate) by esterifying an acyl-group to the sn-2 position of the glycerol backbone. PA is then transferred to the inner mitochondrial membrane to continue cardiolipin synthesis. Fourth, magnesium-dependent phosphatidate cytidylyltransferase catalyzes the conversion of PA into CDP-diacylglycerol. Fifth, CDP-diacylglycerol--glycerol-3-phosphate 3-phosphatidyltransferase synthesizes phosphatidylglycerophosphate (PGP). Sixth, phosphatidylglycerophosphatase and protein-tyrosine phosphatase dephosphorylates PGP to form phosphatidylglycerol (PG). Last, cardiolipin synthase catalyzes the synthesis of cardiolipin by transferring a phosphatidyl group from a second CDP-diacylglycerol to PG. It requires a divalent metal cation cofactor.

References:
PMID 16678169, PMID 21173190, PMID 22409430, PMID 18238778